One subsystem of AGORA2 Pseudomonas stutzeri CCUG 29243, a genome-scale metabolic model of Pseudomonas stutzeri CCUG 29243, version 2.01: 12 reactions and 23 genes.
Reactions are grouped by the subsystem they have in other AGORA2 strains.

reaction | equation | compartment | EC | gene rule | PMID
Formate Dehydrogenase | Formate + NAD+ → CO2 + NADH | cytoplasm | 1.2.1.2 | A458_RS41500 or A458_RS32870 or A458_RS42265 or A458_RS42270 or A458_RS42280 or A458_RS42275 or A458_RS41645 or A458_RS32865 | -
Glyoxylate synthase, reversible | CoA + H+ + L-malate ⇌ Acetyl-CoA + glyoxylate + H2O | cytoplasm | 2.3.3.9 | 1196835.3.368_45.peg or 1196835.3.3862_45.peg | -
glyoxalate carboligase | 2 glyoxylate + H+ → 2-Hydroxy-3-oxopropanoate + CO2 | cytoplasm | 4.1.1.47 | A458_RS26860 | -
hydroxypyruvate isomerase | 3-hydroxypyruvate ⇌ 2-Hydroxy-3-oxopropanoate | cytoplasm | 5.3.1.22 | A458_RS37325 or A458_RS26855 | -
tartronate semialdehyde reductase irreversible | 2-Hydroxy-3-oxopropanoate + H+ + NADH → D-glycerate + NAD+ | cytoplasm | - | A458_RS26850 or A458_RS37330 | -
tartronate semialdehyde reductase, NADP | 2-Hydroxy-3-oxopropanoate + H+ + NADPH ⇌ D-glycerate + NADP+ | cytoplasm | 1.1.1.60 | A458_RS26850 or A458_RS37330 | -
Glyoxylate Oxidase | glyoxylate + H2O + NAD+ → 2 H+ + NADH + oxalate(2-) | cytoplasm | - | A458_RS32115 or A458_RS43030 or A458_RS24790 or A458_RS23070 | -
Phosphoglycolate Phosphatase | 2-phosphonatoglycolate(3-) + H2O → glycolate + phosphate | cytoplasm | 3.1.3.18 | A458_RS40095 | -
Glycolate oxidase | glycolate + O2 → glyoxylate + Hydrogen peroxide | cytoplasm | 1.1.3.15 | A458_RS41050 and unknown gene | -
Glycolate oxidase | glycolate + Ubiquinone-8 → glyoxylate + Ubiquinol-8 | cytoplasm | 1.1.3.15 | A458_RS41050 and A458_RS41040 and A458_RS41045 | -
Glycolate oxidase | glycolate + Menaquinone 8 → glyoxylate + Menaquinol 8 | cytoplasm | 1.1.3.15 | A458_RS41050 and A458_RS41040 and A458_RS41045 | -
Glycolate oxidase | 2-Demethylmenaquinone 8 + glycolate → 2-Demethylmenaquinol 8 + glyoxylate | cytoplasm | 1.1.3.15 | A458_RS41050 and A458_RS41040 and A458_RS41045 | -

Subsystem: Glyoxylate and dicarboxylate metabolism